Cardiolipin Biosynthesis CL(8:0/8:0/14:0/i-18:0) (SMP0288433)

Organism: Homo sapiens
Category: Metabolite Pathway / Metabolic

Description:
Cardiolipin (CL) is an important component of the inner mitochondrial membrane where it constitutes about 20% of the total lipid composition. It is essential for the optimal function of numerous enzymes that are involved in mitochondrial energy metabolism (Wikipedia). Cardiolipin biosynthesis occurs mainly in the mitochondria, but there also exists an alternative synthesis route for CDP-diacylglycerol that takes place in the endoplasmic reticulum. This second route may supplement this pathway. All membrane-localized enzymes are coloured dark green in the image. First, dihydroxyacetone phosphate (or glycerone phosphate) from glycolysis is used by the cytosolic enzyme glycerol-3-phosphate dehydrogenase [NAD(+)] to synthesize sn-glycerol 3-phosphate. Second, the mitochondrial outer membrane enzyme glycerol-3-phosphate acyltransferase esterifies an acyl-group to the sn-1 position of sn-glycerol 3-phosphate to form 1-acyl-sn-glycerol 3-phosphate (lysophosphatidic acid or LPA). Third, the enzyme 1-acyl-sn-glycerol-3-phosphate acyltransferase converts LPA into phosphatidic acid (PA or 1,2-diacyl-sn-glycerol 3-phosphate) by esterifying an acyl-group to the sn-2 position of the glycerol backbone. PA is then transferred to the inner mitochondrial membrane to continue cardiolipin synthesis. Fourth, magnesium-dependent phosphatidate cytidylyltransferase catalyzes the conversion of PA into CDP-diacylglycerol. Fifth, CDP-diacylglycerol--glycerol-3-phosphate 3-phosphatidyltransferase synthesizes phosphatidylglycerophosphate (PGP). Sixth, phosphatidylglycerophosphatase and protein-tyrosine phosphatase dephosphorylates PGP to form phosphatidylglycerol (PG). Last, cardiolipin synthase catalyzes the synthesis of cardiolipin by transferring a phosphatidyl group from a second CDP-diacylglycerol to PG. It requires a divalent metal cation cofactor.

References:
PMID 16678169, PMID 21173190, PMID 22409430, PMID 18238778, PMID 24549054, PMID 7772607, PMID 14702039, PMID 17974005